L-isoleucine biosynthesis IV in an organism or community that the file does not name
Subsystem of GCA_010669225.1 (dienerlab/2026_strain_course), a genome-scale metabolic model of an organism or community that the file does not name. It holds 15 reactions and 4 genes.

- 2-Oxoglutarate + L-Leucine <-> L-Glutamate + 4MOP in the cytosol. L-Leucine:2-oxoglutarate aminotransferase (EC 2.6.1.42), encoded by CP048627_1_601. KEGG R01090; MetaNetX MNXR96229.
- 2-Oxoglutarate + L-Valine <-> L-Glutamate + 3-Methyl-2-oxobutanoate in the cytosol. L-Valine:2-oxoglutarate aminotransferase (EC 2.6.1.42), encoded by CP048627_1_601. KEGG R01214; MetaNetX MNXR96230.
- 2-Oxoglutarate + L-Isoleucine <-> L-Glutamate + 3MOP in the cytosol. L-Isoleucine:2-oxoglutarate aminotransferase (EC 2.6.1.42), encoded by CP048627_1_601. KEGG R02199; MetaNetX MNXR96228.
- 2,3-Dihydroxy-isovalerate -> H2O + 3-Methyl-2-oxobutanoate in the cytosol. 2,3-Dihydroxy-3-methylbutanoate hydro-lyase (EC 4.2.1.9), encoded by CP048627_1_2244. KEGG R01209; MetaNetX MNXR106867.
- (2R)-2,3-dihydroxy-3-methylbutanoate -> H2O + 3-Methyl-2-oxobutanoate in the cytosol. (R)-2,3-Dihydroxy-3-methylbutanoate hydro-lyase (EC 4.2.1.9), encoded by CP048627_1_2244.
- H+ + 2 Pyruvate -> CO2 + ALCTT in the cytosol. pyruvate:pyruvate acetaldehydetransferase (decarboxylating) (EC 2.2.1.6), encoded by CP048627_1_1788. KEGG R00006; MetaNetX MNXR106335.
- ALCTT + TPP <-> Pyruvate + 2-Hydroxyethyl-ThPP in the cytosol. 2-Acetolactate pyruvate-lyase (carboxylating) (EC 2.2.1.6), encoded by CP048627_1_1788. KEGG R03050; MetaNetX MNXR107912.
- H+ + Pyruvate + TPP -> CO2 + 2-Hydroxyethyl-ThPP in the cytosol. pyruvate:thiamin diphosphate acetaldehydetransferase (decarboxylating) (EC 2.2.1.6), encoded by CP048627_1_1788. KEGG R00014; MetaNetX MNXR102428.
- 2-Hydroxyethyl-ThPP + 2-Oxobutyrate <-> TPP + 2-Aceto-2-hydroxybutanoate in the cytosol. (S)-2-Aceto-2-hydroxybutanoate pyruvate-lyase (carboxylating) (EC 2.2.1.6), encoded by CP048627_1_1788.
- TPP + (2S)-2-hydroxy-2-methyl-3-oxobutanoate <-> Pyruvate + 2-Hydroxyethyl-ThPP in the cytosol. (S)-2-Acetolactate pyruvate-lyase (carboxylating) (EC 2.2.1.6), encoded by CP048627_1_1788.
- H+ + Pyruvate + 2-Oxobutyrate -> CO2 + 2-Aceto-2-hydroxybutanoate in the cytosol. pyruvate:2-oxobutanoate acetaldehydetransferase (decarboxylating) (EC 2.2.1.6), encoded by CP048627_1_1788.
- H+ + NADPH + 2-Aceto-2-hydroxybutanoate <-> NADP + 2,3-Dihydroxy-3-methylvalerate in the cytosol. ketol-acid reductoisomerase (2-Acetolactate) (EC 1.1.1.86), encoded by CP048627_1_1787.
- 2,3-Dihydroxy-3-methylvalerate -> H2O + 3MOP in the cytosol. (R)-2,3-Dihydroxy-3-methylpentanoate hydro-lyase (EC 4.2.1.9), encoded by CP048627_1_2244.
- 2,3-Dihydroxy-3-methylvalerate -> H2O + (R)-2-Oxo-3-methylpentanoate in the cytosol. dihydroxy-acid dehydratase (2,3-dihydroxy-3-methylpentanoate) (EC 4.2.1.9), encoded by CP048627_1_2244.
- H+ + 2 Pyruvate -> CO2 + (2S)-2-hydroxy-2-methyl-3-oxobutanoate in the cytosol. pyruvate:pyruvate acetaldehydetransferase (decarboxylating) (EC 2.2.1.6), encoded by CP048627_1_1788.

Genes: CP048627_1_1788, CP048627_1_601, CP048627_1_2244, CP048627_1_1787